L-lysine degradation I in Megasphaera sp. MJR8396C
Subsystem of 2775506928_genes (wtscott31/megasphaera-mjr8396c-gem), a genome-scale metabolic model of Megasphaera sp. MJR8396C. It holds 8 reactions and 4 genes.

1. L-lysine carboxy-lyase (cadaverine-forming) (rxn00322_c0), EC 4.1.1.18
   H+ + L-Lysine => CO2 + Cadaverine  (cytosol)
   Genes: 2776381336
   KEGG R00462; MetaNetX MNXR101256

2. 3-aminopropanal:NAD+ oxidoreductase (rxn00653_c0), EC 1.2.1.3
   2 H+ + NADH + beta-Alanine <=> H2O + NAD + 3-Aminopropanal  (cytosol)
   Genes: 2776383028 or 2776383276
   KEGG R00904; MetaNetX MNXR95748

3. putrescine:2-oxoglutarate aminotransferase (rxn00856_c0), EC 2.6.1.82
   2-Oxoglutarate + Putrescine => L-Glutamate + 4-Aminobutanal  (cytosol)
   Genes: 2776381876
   KEGG R01155; MetaNetX MNXR103337

4. 5-Aminopentanoate:2-oxoglutarate aminotransferase (rxn01631_c0), EC 2.6.1.48
   2-Oxoglutarate + 5-Aminopentanoate <=> L-Glutamate + 5-Oxopentanoate  (cytosol)
   KEGG R02274; MetaNetX MNXR95904

5. glutarate-semialdehyde:NAD+ oxidoreductase (rxn01729_c0), EC 1.2.1.20
   H2O + NAD + 5-Oxopentanoate <=> 2 H+ + NADH + Glutarate  (cytosol)
   Genes: 2776383028 or 2776383276
   KEGG R02401; MetaNetX MNXR102248

6. 4-aminobutanal:NAD+ 1-oxidoreductase (rxn01851_c0), EC 1.2.1.3
   H2O + NAD + 4-Aminobutanal => 2 H+ + NADH + GABA  (cytosol)
   Genes: 2776383028 or 2776383276
   KEGG R02549; MetaNetX MNXR95191

7. rxn05118 (rxn05118_c0), EC 2.6.1.82
   4-Aminobutanal <=> H2O + 1-Pyrroline  (cytosol)
   Genes: 2776381876
   KEGG R07408; MetaNetX MNXR103470

8. 1-pyrroline dehydrogenase (rxn13788_c0), EC 1.2.1.19
   2 H2O + NAD + 1-Pyrroline => 2 H+ + NADH + GABA  (cytosol)
   Genes: 2776383028 or 2776383276
   MetaNetX MNXR114986

Genes: 2776381336, 2776383028, 2776383276, 2776381876